Polyprenyl Metabolism in an organism or community that the file does not name
Subsystem of SRR9275399.asm1 (Gibbons-Lab/2021_microbiome_course_data), a genome-scale metabolic model of an organism or community that the file does not name. It holds 8 reactions and 4 genes.
The model file names no subsystems; reactions are grouped by the subsystem or pathway that their identifiers have in BiGG, VMH, KEGG or MetaCyc, so a group may be only a fragment of its pathway.

1. HMEDS
   2-C-methyl-D-erythritol 2,4-cyclodiphosphate + 2 Reduced ferredoxin -> 2 Oxidized ferredoxin + H2O + Hmbpp c  (cytosol)
   Genes: k79_266_23

2. HMEDR
   2 H+ + Hmbpp c + NADH -> H2O + Isopentenyl diphosphate + NAD+  (cytosol)
   Genes: k79_91_182

3. DCPDPS
   Farnesyl diphosphate + 7 Isopentenyl diphosphate -> (E,E,E,E,E,E,E,Z,Z) Decaprenyl diphosphate + 7 Diphosphate  (cytosol)

4. UDPDPS2
   (E,E,E,E,E,E,E,Z,Z) Decaprenyl diphosphate + Isopentenyl diphosphate + H+ -> Diphosphate + Undecaprenyl diphosphate  (cytosol)
   Genes: k79_269_19

5. Decaprenyl synthase (DPPS), EC 2.5.1.91
   Farnesyl diphosphate + 7 Isopentenyl diphosphate -> All trans Decaprenyl diphosphate + 7 Diphosphate  (cytosol)
   Genes: k79_114_44 or k79_269_19

6. Undecaprenyl-diphosphate synthase (UDPDPS)
   All trans Decaprenyl diphosphate + Isopentenyl diphosphate + H+ -> Diphosphate + Undecaprenyl diphosphate  (cytosol)
   Genes: k79_269_19

7. IPDPUDCT
   Geranylgeranyl diphosphate + 7 Isopentenyl diphosphate + H+ -> 7 Diphosphate + Undecaprenyl diphosphate  (cytosol)
   Genes: k79_269_19

8. 2C-methyl-D-erythritol 2,4 cyclodiphosphate dehydratase (MECDPDH)
   2-C-methyl-D-erythritol 2,4-cyclodiphosphate + H+ -> 1-hydroxy-2-methyl-2-(E)-butenyl 4-diphosphate + H2O  (cytosol)
   Genes: k79_266_23